One subsystem of KBase model GCF_000349845.1, a genome-scale metabolic model of Pseudomonas sp. ATCC 13867: 6 reactions and 9 genes.
The model file names no subsystems; reactions are grouped by the subsystem or pathway that their identifiers have in BiGG, VMH, KEGG or MetaCyc, so a group may be only a fragment of its pathway.

1. dTTP:alpha-D-glucose-1-phosphate thymidylyltransferase, EC 2.7.7.24
   Glucose-1-phosphate + TTP <=> PPi + dTDPglucose  (cytosol)
   Genes: H681_RS23375 and H681_RS23870

2. dTDPglucose 4,6-hydro-lyase, EC 4.2.1.46
   dTDPglucose => H2O + dTDP-4-oxo-6-deoxy-D-glucose  (cytosol)
   Genes: H681_RS23365 and H681_RS01070

3. dTDP-4-dehydro-6-deoxy-D-glucose 3,5-epimerase, EC 5.1.3.13
   dTDP-4-oxo-6-deoxy-D-glucose <=> dTDP-4-oxo-L-rhamnose  (cytosol)
   Genes: H681_RS23380

4. dTDP-6-deoxy-L-mannose:NADP+ 4-oxidoreductase, EC 1.1.1.133
   NADP + dTDP-rhamnose <=> NADPH + H+ + dTDP-4-oxo-L-rhamnose  (cytosol)
   Genes: H681_RS03140 and H681_RS23370

5. 1D-myo-Inositol 3-phosphate phosphohydrolase, EC 3.1.3.25
   H2O + Inositol 3-phosphate => Phosphate + L-Inositol  (cytosol)
   Genes: H681_RS19020

6. ATP:D-glucose 6-phosphotransferase, EC 2.7.1.1, 2.7.1.2
   ATP + D-Glucose <=> ADP + H+ + D-glucose-6-phosphate  (cytosol)
   Genes: H681_RS16960

Genes: H681_RS23380, H681_RS23365, H681_RS01070, H681_RS23375, H681_RS23870, H681_RS19020, H681_RS16960, H681_RS03140, H681_RS23370

Subsystem: Streptomycin biosynthesis